Cardiolipin Biosynthesis CL(18:2(9Z,12Z)/18:3(9Z,12Z,15Z)/18:3(9Z,12Z,15Z)/20:0) (SMP0099752, PW100775)

Organism: Drosophila melanogaster
Category: Metabolite Pathway / Metabolic

Steps:
1. NADH + Dihydroxyacetone phosphate + Hydrogen Ion => NAD + Glycerol 3-phosphate; catalyst: Glycerol-3-phosphate dehydrogenase [NAD(+)], cytoplasmic (Gpdh)
2. Linoleoyl-CoA + Glycerol 3-phosphate => Coenzyme A + LPA(18:2(9Z,12Z)/0:0); catalyst: BcDNA.GH07066 (mino)
3. alpha-Linolenoyl-CoA + LPA(18:2(9Z,12Z)/0:0) => PA(18:2(9Z,12Z)/18:3(9Z,12Z,15Z)) + Coenzyme A; catalyst: 1-acyl-sn-glycerol-3-phosphate acyltransferase (Agpat1)
4. Transport: PA(18:2(9Z,12Z)/18:3(9Z,12Z,15Z)) [Mitochondrial Outer Membrane] => PA(18:2(9Z,12Z)/18:3(9Z,12Z,15Z)) [Mitochondrial Inner Membrane]
5. PA(18:2(9Z,12Z)/18:3(9Z,12Z,15Z)) + Cytidine triphosphate => CDP-DG(18:2(9Z,12Z)/18:3(9Z,12Z,15Z)) + Pyrophosphate; catalyst: Phosphatidate cytidylyltransferase (CdsA-RA); EC 2.7.7.41
6. CDP-DG(18:2(9Z,12Z)/18:3(9Z,12Z,15Z)) + Glycerol 3-phosphate => Cytidine monophosphate + PGP(18:2(9Z,12Z)/18:3(9Z,12Z,15Z)); catalyst: CDP-diacylglycerol--glycerol-3-phosphate 3-phosphatidyltransferase (PL D); EC 2.7.8.5
7. Water + PGP(18:2(9Z,12Z)/18:3(9Z,12Z,15Z)) => PG(18:2(9Z,12Z)/18:3(9Z,12Z,15Z)) + Phosphate; catalyst: Phosphatidylglycerophosphatase and protein-tyrosine phosphatase 1 (PTPMT1)
8. CDP-DG(18:3(9Z,12Z,15Z)/20:0) + PG(18:2(9Z,12Z)/18:3(9Z,12Z,15Z)) => Cytidine monophosphate + CL(18:2(9Z,12Z)/18:3(9Z,12Z,15Z)/18:3(9Z,12Z,15Z)/20:0); catalyst: Probable cardiolipin synthase (CMP-forming) (CLS)

Linked pathways:
Glycolysis via Dihydroxyacetone phosphate

Proteins:
Phosphatidate cytidylyltransferase (CdsA-RA, B6IDT4); BcDNA.GH07066 (mino, Q9Y137); 1-acyl-sn-glycerol-3-phosphate acyltransferase (Agpat1, Q9VYJ4); Glycerol-3-phosphate dehydrogenase [NAD(+)], cytoplasmic (Gpdh, Q9VML0); CDP-diacylglycerol--glycerol-3-phosphate 3-phosphatidyltransferase (PL D, Q9VE36); Phosphatidylglycerophosphatase and protein-tyrosine phosphatase 1 (PTPMT1, Q9VCI6); Probable cardiolipin synthase (CMP-forming) (CLS, Q9VBN4)

Metabolites:
CDP-DG(18:2(9Z,12Z)/18:3(9Z,12Z,15Z)); CDP-DG(18:3(9Z,12Z,15Z)/20:0); CL(18:2(9Z,12Z)/18:3(9Z,12Z,15Z)/18:3(9Z,12Z,15Z)/20:0); Coenzyme A; Cytidine monophosphate; Cytidine triphosphate; Dihydroxyacetone phosphate; Glycerol 3-phosphate; Hydrogen Ion; LPA(18:2(9Z,12Z)/0:0); Linoleoyl-CoA; NAD; NADH; PA(18:2(9Z,12Z)/18:3(9Z,12Z,15Z)); PG(18:2(9Z,12Z)/18:3(9Z,12Z,15Z)); PGP(18:2(9Z,12Z)/18:3(9Z,12Z,15Z)); Phosphate; Pyrophosphate; Water; alpha-Linolenoyl-CoA

Summary:
Cardiolipin (CL) is an important component of the inner mitochondrial membrane where it constitutes about 20% of the total lipid composition. It is essential for the optimal function of numerous enzymes that are involved in mitochondrial energy metabolism (Wikipedia). Cardiolipin biosynthesis occurs mainly in the mitochondria, but there also exists an alternative synthesis route for CDP-diacylglycerol that takes place in the endoplasmic reticulum. This second route may supplement this pathway. All membrane-localized enzymes are coloured dark green in the image. First, dihydroxyacetone phosphate (or glycerone phosphate) from glycolysis is used by the cytosolic enzyme glycerol-3-phosphate dehydrogenase [NAD(+)] to synthesize sn-glycerol 3-phosphate. Second, the mitochondrial outer membrane enzyme glycerol-3-phosphate acyltransferase esterifies an acyl-group to the sn-1 position of sn-glycerol 3-phosphate to form 1-acyl-sn-glycerol 3-phosphate (lysophosphatidic acid or LPA). Third, the enzyme 1-acyl-sn-glycerol-3-phosphate acyltransferase converts LPA into phosphatidic acid (PA or 1,2-diacyl-sn-glycerol 3-phosphate) by esterifying an acyl-group to the sn-2 position of the glycerol backbone. PA is then transferred to the inner mitochondrial membrane to continue cardiolipin synthesis. Fourth, magnesium-dependent phosphatidate cytidylyltransferase catalyzes the conversion of PA into CDP-diacylglycerol. Fifth, CDP-diacylglycerol--glycerol-3-phosphate 3-phosphatidyltransferase synthesizes phosphatidylglycerophosphate (PGP). Sixth, phosphatidylglycerophosphatase and protein-tyrosine phosphatase dephosphorylates PGP to form phosphatidylglycerol (PG). Last, cardiolipin synthase catalyzes the synthesis of cardiolipin by transferring a phosphatidyl group from a second CDP-diacylglycerol to PG. It requires a divalent metal cation cofactor.

References:
PMID 21676256, PMID 22409430, PMID 21985965, PMID 10731132, PMID 12537568, PMID 12537572